Carbon metabolism - Comamonas flocculans
KEGG pathway cof01200
Organism: Comamonas flocculans (Prokaryotes > Bacteria > Betaproteobacteria > Comamonas)
Derived from the reference map by orthology, which does not show that the pathway is active here.
Class: Pathway map

Citrate cycle (TCA cycle, Krebs cycle) (module M00009, complete in this genome)
1) Acetyl-CoA + Oxaloacetate <=> Citrate. Citrate + CoA <=> Acetyl-CoA + H2O + Oxaloacetate (R00351, EC 2.3.3.1, 2.3.3.5). Catalysed by citrate synthase: FOZ74_00405; 2-methylcitrate synthase: prpC (FOZ74_10925).
2) Citrate => Isocitrate. Citrate <=> cis-Aconitate + H2O (R01325, EC 4.2.1.3). Catalysed by aconitate hydratase 2 / 2-methylisocitrate dehydratase: acnB (FOZ74_00350); aconitate hydratase A / 2-methylisocitrate dehydratase: acnA (FOZ74_12670). Then: Isocitrate <=> cis-Aconitate + H2O (R01900, EC 4.2.1.3). Catalysed by aconitate hydratase 2 / 2-methylisocitrate dehydratase: acnB; aconitate hydratase A / 2-methylisocitrate dehydratase: acnA. Alternatively: Citrate <=> Isocitrate (R01324, EC 4.2.1.3). Catalysed by aconitate hydratase 2 / 2-methylisocitrate dehydratase: acnB; aconitate hydratase A / 2-methylisocitrate dehydratase: acnA.
3) Isocitrate => 2-Oxoglutarate. Isocitrate + NADP+ <=> Oxalosuccinate + NADPH + H+ (R01899, EC 1.1.1.42). Catalysed by isocitrate dehydrogenase: FOZ74_01610, FOZ74_15840. Then: Oxalosuccinate <=> 2-Oxoglutarate + CO2 (R00268, EC 1.1.1.42). Catalysed by isocitrate dehydrogenase: FOZ74_01610, FOZ74_15840. Alternatively: Isocitrate + NADP+ <=> 2-Oxoglutarate + CO2 + NADPH + H+ (R00267, EC 1.1.1.42). Catalysed by isocitrate dehydrogenase: FOZ74_01610, FOZ74_15840.
4) 2-Oxoglutarate + Enzyme N6-(lipoyl)lysine => [Dihydrolipoyllysine-residue succinyltransferase] S-succinyldihydrolipoyllysine. 2-Oxoglutarate + Thiamin diphosphate <=> 3-Carboxy-1-hydroxypropyl-ThPP + CO2 (R00621, EC 1.2.4.2). Catalysed by 2-oxoglutarate dehydrogenase E1 component: FOZ74_11345. Then: 3-Carboxy-1-hydroxypropyl-ThPP + Enzyme N6-(lipoyl)lysine <=> [Dihydrolipoyllysine-residue succinyltransferase] S-succinyldihydrolipoyllysine + Thiamin diphosphate (R03316, EC 1.2.4.2). Catalysed by 2-oxoglutarate dehydrogenase E1 component: FOZ74_11345. Alternatively: 2-Oxoglutarate + Enzyme N6-(lipoyl)lysine <=> [Dihydrolipoyllysine-residue succinyltransferase] S-succinyldihydrolipoyllysine + CO2 (R01700, EC 1.2.4.2). Catalysed by 2-oxoglutarate dehydrogenase E1 component: FOZ74_11345.
5) [Dihydrolipoyllysine-residue succinyltransferase] S-succinyldihydrolipoyllysine => Succinyl-CoA + Enzyme N6-(dihydrolipoyl)lysine. Succinyl-CoA + Enzyme N6-(dihydrolipoyl)lysine <=> CoA + [Dihydrolipoyllysine-residue succinyltransferase] S-succinyldihydrolipoyllysine (R02570, EC 2.3.1.61). Catalysed by 2-oxoglutarate dehydrogenase E2 component (dihydrolipoamide succinyltransferase): odhB (FOZ74_11350).
6) Enzyme N6-(dihydrolipoyl)lysine => Enzyme N6-(lipoyl)lysine. Enzyme N6-(dihydrolipoyl)lysine + NAD+ <=> Enzyme N6-(lipoyl)lysine + NADH + H+ (R07618, EC 1.8.1.4). Catalysed by dihydrolipoyl dehydrogenase: lpdA (FOZ74_00045), lpdA (FOZ74_09335), lpdA (FOZ74_11355).
7) Succinyl-CoA <=> Succinate. ATP + Succinate + CoA <=> ADP + Orthophosphate + Succinyl-CoA (R00405, EC 6.2.1.5). Catalysed by succinyl-CoA synthetase alpha subunit: sucD (FOZ74_08090); succinyl-CoA synthetase beta subunit: sucC (FOZ74_08085).
8) Succinate <=> Fumarate. Quinone + Succinate <=> Hydroquinone + Fumarate (R02164, EC 1.3.5.1). Catalysed by succinate dehydrogenase flavoprotein subunit: FOZ74_00390; succinate dehydrogenase iron-sulfur subunit: FOZ74_00395; succinate dehydrogenase cytochrome b subunit: sdhC (FOZ74_00380); succinate dehydrogenase membrane anchor subunit: sdhD (FOZ74_00385).
9) Fumarate <=> (S)-Malate. (S)-Malate <=> Fumarate + H2O (R01082, EC 4.2.1.2). Catalysed by fumarate hydratase, class I: FOZ74_15900; fumarate hydratase, class II: fumC (FOZ74_15910).
10) (S)-Malate <=> Oxaloacetate. (S)-Malate + NAD+ <=> Oxaloacetate + NADH + H+ (R00342, EC 1.1.1.37). Catalysed by malate dehydrogenase: FOZ74_00370.

Glycolysis, core module involving three-carbon compounds (module M00002, complete in this genome)
1) Glycerone phosphate <=> D-Glyceraldehyde 3-phosphate. D-Glyceraldehyde 3-phosphate <=> Glycerone phosphate (R01015, EC 5.3.1.1). Catalysed by triosephosphate isomerase (TIM): FOZ74_02290.
2) D-Glyceraldehyde 3-phosphate <=> 3-Phospho-D-glyceroyl phosphate. D-Glyceraldehyde 3-phosphate + Orthophosphate + NAD+ <=> 3-Phospho-D-glyceroyl phosphate + NADH + H+ (R01061, EC 1.2.1.12). Catalysed by glyceraldehyde 3-phosphate dehydrogenase (phosphorylating): gap (FOZ74_06600).
3) 3-Phospho-D-glyceroyl phosphate <=> 3-Phospho-D-glycerate. ATP + 3-Phospho-D-glycerate <=> ADP + 3-Phospho-D-glyceroyl phosphate (R01512, EC 2.7.2.3). Catalysed by phosphoglycerate kinase: FOZ74_07045.
4) 3-Phospho-D-glycerate <=> 2-Phospho-D-glycerate. 2-Phospho-D-glycerate <=> 3-Phospho-D-glycerate (R01518, EC 5.4.2.11). Catalysed by 2,3-bisphosphoglycerate-dependent phosphoglycerate mutase: gpmA (FOZ74_11740); 2,3-bisphosphoglycerate-dependent phosphoglycerate mutase: FOZ74_05635.
5) 2-Phospho-D-glycerate <=> Phosphoenolpyruvate. 2-Phospho-D-glycerate <=> Phosphoenolpyruvate + H2O (R00658, EC 4.2.1.11). Catalysed by enolase 1/2/3: FOZ74_12420.
6) Phosphoenolpyruvate => Pyruvate. ATP + Pyruvate <=> ADP + Phosphoenolpyruvate (R00200, EC 2.7.1.40). Catalysed by pyruvate kinase: pyk (FOZ74_05565).

Pentose phosphate pathway, non-oxidative phase, fructose-6P => ribose-5P (module M00007, complete in this genome)
1) D-Fructose 6-phosphate + D-Glyceraldehyde 3-phosphate <=> D-Erythrose 4-phosphate + D-Xylulose 5-phosphate (R01067, EC 2.2.1.1). Catalysed by transketolase: tkt (FOZ74_06605).
2) D-Erythrose 4-phosphate + D-Fructose 6-phosphate <=> Sedoheptulose 7-phosphate + D-Glyceraldehyde 3-phosphate. Sedoheptulose 7-phosphate + D-Glyceraldehyde 3-phosphate <=> D-Erythrose 4-phosphate + D-Fructose 6-phosphate (R08575, EC 2.2.1.2). Catalysed by transaldolase: tal (FOZ74_10270).
3) Sedoheptulose 7-phosphate + D-Glyceraldehyde 3-phosphate <=> D-Ribose 5-phosphate + D-Xylulose 5-phosphate (R01641, EC 2.2.1.1). Catalysed by transketolase: tkt.
4) D-Xylulose 5-phosphate <=> D-Ribulose 5-phosphate. D-Ribulose 5-phosphate <=> D-Xylulose 5-phosphate (R01529, EC 5.1.3.1). Catalysed by ribulose-phosphate 3-epimerase: FOZ74_08750.
5) D-Ribulose 5-phosphate <=> D-Ribose 5-phosphate. D-Ribose 5-phosphate <=> D-Ribulose 5-phosphate (R01056, EC 5.3.1.6). Catalysed by ribose 5-phosphate isomerase A: rpiA (FOZ74_00090).

Methylcitrate cycle (module M00982, complete in this genome)
1) Oxaloacetate + Propanoyl-CoA <=> 2-Methylcitrate. 2-Methylcitrate + CoA <=> Propanoyl-CoA + Oxaloacetate + H2O (R00931, EC 2.3.3.5). Catalysed by 2-methylcitrate synthase: prpC.
2) 2-Methylcitrate => 2-Methyl-trans-aconitate. Reaction R11263. No gene is listed for this step.
3) 2-Methyl-trans-aconitate => (Z)-But-2-ene-1,2,3-tricarboxylate. Reaction R11264. No gene is listed for this step.
  Alternative to steps 2-3: 2-Methylcitrate => (Z)-But-2-ene-1,2,3-tricarboxylate. 2-Methylcitrate <=> (Z)-But-2-ene-1,2,3-tricarboxylate + H2O (R04424, EC 4.2.1.79). Catalysed by 2-methylcitrate dehydratase: FOZ74_10920.
4) (Z)-But-2-ene-1,2,3-tricarboxylate <=> (2S,3R)-3-Hydroxybutane-1,2,3-tricarboxylate. (2S,3R)-3-Hydroxybutane-1,2,3-tricarboxylate <=> (Z)-But-2-ene-1,2,3-tricarboxylate + H2O (R04425, EC 4.2.1.99). Catalysed by aconitate hydratase 2 / 2-methylisocitrate dehydratase: acnB; aconitate hydratase A / 2-methylisocitrate dehydratase: acnA.
5) (2S,3R)-3-Hydroxybutane-1,2,3-tricarboxylate <=> Succinate. (2S,3R)-3-Hydroxybutane-1,2,3-tricarboxylate <=> Pyruvate + Succinate (R00409, EC 4.1.3.30). Catalysed by isocitrate/methylisocitrate lyase: aceA (FOZ74_14175).
6) Succinate <=> Fumarate. Reaction R02164 (FOZ74_00390, FOZ74_00395, sdhC, sdhD), as in step 8 of module M00009.
7) Fumarate <=> (S)-Malate. Reaction R01082 (FOZ74_15900, fumC), as in step 9 of module M00009.
8) (S)-Malate <=> Oxaloacetate. Reaction R00342 (FOZ74_00370), as in step 10 of module M00009.

Glyoxylate cycle (module M00012, complete in this genome)
1) Acetyl-CoA + Oxaloacetate <=> Citrate. Reaction R00351 (FOZ74_00405, prpC), as in step 1 of module M00009.
2) Citrate => cis-Aconitate. Reaction R01325 (acnB, acnA), as in step 2 of module M00009.
3) cis-Aconitate => Isocitrate. Reaction R01900 (acnB, acnA), as in step 2 of module M00009.
4) Isocitrate => Glyoxylate. Isocitrate <=> Succinate + Glyoxylate (R00479, EC 4.1.3.1). Catalysed by isocitrate/methylisocitrate lyase: aceA.
5) Acetyl-CoA + Glyoxylate <=> (S)-Malate. (S)-Malate + CoA <=> Acetyl-CoA + H2O + Glyoxylate (R00472, EC 2.3.3.9). Catalysed by malate synthase: FOZ74_07695.
6) (S)-Malate <=> Oxaloacetate. Reaction R00342 (FOZ74_00370), as in step 10 of module M00009.

Glycine cleavage system (module M00621, complete in this genome)
1) Glycine + Lipoylprotein <=> [Protein]-S8-aminomethyldihydrolipoyllysine + CO2 (R03425, EC 1.4.4.2). Catalysed by glycine cleavage system P protein (glycine dehydrogenase): gcvP (FOZ74_00685).
2) [Protein]-S8-aminomethyldihydrolipoyllysine + Tetrahydrofolate <=> Dihydrolipoylprotein + 5,10-Methylenetetrahydrofolate + Ammonia (R04125, EC 2.1.2.10). Catalysed by glycine cleavage system T protein (aminomethyltransferase): gcvT (FOZ74_00675).
3) Dihydrolipoylprotein => Lipoylprotein. Dihydrolipoylprotein + NAD+ <=> Lipoylprotein + NADH + H+ (R03815, EC 1.8.1.4). Catalysed by dihydrolipoyl dehydrogenase: lpdA.
4) From the substrate of step 2: Glycine + Tetrahydrofolate => Ammonia + 5,10-Methylenetetrahydrofolate. Glycine + Tetrahydrofolate + NAD+ <=> 5,10-Methylenetetrahydrofolate + Ammonia + CO2 + NADH + H+ (R01221, EC 1.4.1.27). Catalysed by glycine cleavage system P protein (glycine dehydrogenase): gcvP; dihydrolipoyl dehydrogenase: lpdA; glycine cleavage system T protein (aminomethyltransferase): gcvT; glycine cleavage system H protein: gcvH (FOZ74_00680).

Serine biosynthesis, glycerate-3P => serine (module M00020, complete in this genome)
1) 3-Phospho-D-glycerate => 3-Phosphonooxypyruvate. 3-Phospho-D-glycerate + NAD+ <=> 3-Phosphonooxypyruvate + NADH + H+ (R01513, EC 1.1.1.95). Catalysed by D-3-phosphoglycerate dehydrogenase / 2-oxoglutarate reductase: FOZ74_01635, serA (FOZ74_14065).
2) 3-Phosphonooxypyruvate => O-Phospho-L-serine. O-Phospho-L-serine + 2-Oxoglutarate <=> 3-Phosphonooxypyruvate + L-Glutamate (R04173, EC 2.6.1.52). Catalysed by phosphoserine aminotransferase: serC (FOZ74_00190).
3) O-Phospho-L-serine => L-Serine. O-Phospho-L-serine + H2O <=> L-Serine + Orthophosphate (R00582, EC 3.1.3.3). Catalysed by phosphoserine phosphatase: serB (FOZ74_03145).

Cysteine biosynthesis, serine => cysteine (module M00021, complete in this genome)
1) L-Serine => O-Acetyl-L-serine. L-Serine + Acetyl-CoA <=> O-Acetyl-L-serine + CoA (R00586, EC 2.3.1.30). Catalysed by serine O-acetyltransferase: FOZ74_05270, cysE (FOZ74_12700).
2) O-Acetyl-L-serine + Hydrogen sulfide => L-Cysteine. O-Acetyl-L-serine + Hydrogen sulfide <=> L-Cysteine + Acetate (R00897, EC 2.5.1.47). Catalysed by cysteine synthase: FOZ74_02640.

Phosphate acetyltransferase-acetate kinase pathway, acetyl-CoA => acetate (module M00579, complete in this genome)
1) Acetyl-CoA <=> Acetyl phosphate. Acetyl-CoA + Orthophosphate <=> CoA + Acetyl phosphate (R00230, EC 2.3.1.8). Catalysed by phosphate acetyltransferase: FOZ74_00795, FOZ74_03310.
2) Acetyl phosphate <=> Acetate. ATP + Acetate <=> ADP + Acetyl phosphate (R00315, EC 2.7.2.1). Catalysed by acetate kinase: FOZ74_00885, FOZ74_03315.

Reductive pentose phosphate cycle (Calvin cycle) (module M00165, partly present)
1) CO2 + D-Ribulose 1,5-bisphosphate => 3-Phospho-D-glycerate. Reaction R00024. No gene is listed for this step.
2) 3-Phospho-D-glycerate <=> 3-Phospho-D-glyceroyl phosphate. Reaction R01512 (FOZ74_07045), as in step 3 of module M00002.
3) 3-Phospho-D-glyceroyl phosphate <=> D-Glyceraldehyde 3-phosphate. Reaction R01061 (gap), as in step 2 of module M00002.
4) D-Glyceraldehyde 3-phosphate <=> Glycerone phosphate. Reaction R01015 (FOZ74_02290), as in step 1 of module M00002.
5) D-Glyceraldehyde 3-phosphate + Glycerone phosphate <=> D-Fructose 1,6-bisphosphate. D-Fructose 1,6-bisphosphate <=> Glycerone phosphate + D-Glyceraldehyde 3-phosphate (R01068, EC 4.1.2.13). Catalysed by fructose-bisphosphate aldolase, class II: FOZ74_05605.
6) D-Fructose 1,6-bisphosphate => D-Fructose 6-phosphate. D-Fructose 1,6-bisphosphate + H2O <=> D-Fructose 6-phosphate + Orthophosphate (R00762, EC 3.1.3.11). Catalysed by fructose-1,6-bisphosphatase I: FOZ74_12200.
7) D-Fructose 6-phosphate + D-Glyceraldehyde 3-phosphate <=> D-Erythrose 4-phosphate + D-Xylulose 5-phosphate. Reaction R01067 (tkt), as in step 1 of module M00007.
8) D-Erythrose 4-phosphate + Glycerone phosphate => Sedoheptulose 1,7-bisphosphate. Sedoheptulose 1,7-bisphosphate <=> Glycerone phosphate + D-Erythrose 4-phosphate (R01829, EC 4.1.2.13). Catalysed by fructose-bisphosphate aldolase, class II: FOZ74_05605.
9) From the product of step 7: D-Erythrose 4-phosphate + D-Fructose 6-phosphate <=> Sedoheptulose 7-phosphate + D-Glyceraldehyde 3-phosphate. Reaction R08575 (tal), as in step 2 of module M00007.
10) From the product of step 8: Sedoheptulose 1,7-bisphosphate => Sedoheptulose 7-phosphate. Reaction R01845. No gene is listed for this step.
11) Sedoheptulose 7-phosphate + D-Glyceraldehyde 3-phosphate <=> D-Ribose 5-phosphate + D-Xylulose 5-phosphate. Reaction R01641 (tkt), as in step 3 of module M00007.
12) D-Ribose 5-phosphate <=> D-Ribulose 5-phosphate. Reaction R01056 (rpiA), as in step 5 of module M00007.
13) From the product of step 11: D-Xylulose 5-phosphate <=> D-Ribulose 5-phosphate. Reaction R01529 (FOZ74_08750), as in step 4 of module M00007.
14) D-Ribulose 5-phosphate => D-Ribulose 1,5-bisphosphate. Reaction R01523. No gene is listed for this step.

Dicarboxylate-hydroxybutyrate cycle (module M00374, partly present)
1) Acetyl-CoA <=> Pyruvate. Reaction R01196. No gene is listed for this step.
2) Pyruvate => Phosphoenolpyruvate. ATP + Pyruvate + H2O <=> AMP + Phosphoenolpyruvate + Orthophosphate (R00199, EC 2.7.9.2). Catalysed by pyruvate, water dikinase: ppsA (FOZ74_14145).
3) Phosphoenolpyruvate => Oxaloacetate. Orthophosphate + Oxaloacetate <=> H2O + Phosphoenolpyruvate + CO2 (R00345, EC 4.1.1.31). Catalysed by phosphoenolpyruvate carboxylase: FOZ74_13810.
4) Oxaloacetate <=> (S)-Malate. Reaction R00342 (FOZ74_00370), as in step 10 of module M00009.
5) (S)-Malate <=> Fumarate. Reaction R01082 (FOZ74_15900, fumC), as in step 9 of module M00009.
6) Fumarate <=> Succinate. Reaction R02164 (FOZ74_00390, FOZ74_00395, sdhC, sdhD), as in step 8 of module M00009.
7) Succinate <=> Succinyl-CoA. Reaction R00405 (sucD, sucC), as in step 7 of module M00009.
8) Succinyl-CoA => Succinate semialdehyde. Reaction R09280. No gene is listed for this step.
9) Succinate semialdehyde <=> 4-Hydroxybutanoic acid. Reaction R09281. No gene is listed for this step.
10) 4-Hydroxybutanoic acid => 4-Hydroxybutyryl-CoA. Reaction R09279. No gene is listed for this step.
11) 4-Hydroxybutyryl-CoA <=> Crotonoyl-CoA. 4-Hydroxybutyryl-CoA <=> Crotonoyl-CoA + H2O (R10782, EC 4.2.1.120). Catalysed by 4-hydroxybutyryl-CoA dehydratase / vinylacetyl-CoA-Delta-isomerase: FOZ74_14275.
12) Crotonoyl-CoA <=> (S)-3-Hydroxybutanoyl-CoA. (S)-3-Hydroxybutanoyl-CoA <=> Crotonoyl-CoA + H2O (R03026, EC 4.2.1.17). Catalysed by 3-hydroxyacyl-CoA dehydrogenase / enoyl-CoA hydratase / 3-hydroxybutyryl-CoA epimerase: FOZ74_09840.
13) (S)-3-Hydroxybutanoyl-CoA <=> Acetoacetyl-CoA. (S)-3-Hydroxybutanoyl-CoA + NAD+ <=> Acetoacetyl-CoA + NADH + H+ (R01975, EC 1.1.1.35). Catalysed by 3-hydroxyacyl-CoA dehydrogenase / enoyl-CoA hydratase / 3-hydroxybutyryl-CoA epimerase: FOZ74_09840; 3-hydroxyacyl-CoA dehydrogenase: FOZ74_09705, FOZ74_14260.
14) Acetoacetyl-CoA <=> Acetyl-CoA. 2 Acetyl-CoA <=> CoA + Acetoacetyl-CoA (R00238, EC 2.3.1.9). Catalysed by acetyl-CoA C-acetyltransferase: FOZ74_04830, FOZ74_07490, FOZ74_09845, FOZ74_14675.

Glycolysis (Embden-Meyerhof pathway), glucose => pyruvate (module M00001, partly present)
1) alpha-D-Glucose => alpha-D-Glucose 6-phosphate. Reaction R01786 or R02189 or R09085. No gene is listed for this step.
2) alpha-D-Glucose 6-phosphate <=> D-Fructose 6-phosphate (R13199, EC 5.3.1.9). Catalysed by glucose-6-phosphate isomerase: FOZ74_10275.
3) D-Fructose 6-phosphate => D-Fructose 1,6-bisphosphate. ATP + D-Fructose 6-phosphate <=> ADP + D-Fructose 1,6-bisphosphate (R00756, EC 2.7.1.11). Catalysed by ATP-dependent phosphofructokinase / diphosphate-dependent phosphofructokinase: FOZ74_03475.
4) D-Fructose 1,6-bisphosphate <=> Glycerone phosphate + D-Glyceraldehyde 3-phosphate. Reaction R01068 (FOZ74_05605), as in step 5 of module M00165.
5) Glycerone phosphate <=> D-Glyceraldehyde 3-phosphate. Reaction R01015 (FOZ74_02290), as in step 1 of module M00002.
6) D-Glyceraldehyde 3-phosphate <=> 3-Phospho-D-glyceroyl phosphate. Reaction R01061 (gap), as in step 2 of module M00002.
7) 3-Phospho-D-glyceroyl phosphate <=> 3-Phospho-D-glycerate. Reaction R01512 (FOZ74_07045), as in step 3 of module M00002.
8) 3-Phospho-D-glycerate <=> 2-Phospho-D-glycerate. Reaction R01518 (gpmA, FOZ74_05635), as in step 4 of module M00002.
9) 2-Phospho-D-glycerate <=> Phosphoenolpyruvate. Reaction R00658 (FOZ74_12420), as in step 5 of module M00002.
10) Phosphoenolpyruvate => Pyruvate. Reaction R00200 (pyk), as in step 6 of module M00002.

Formaldehyde assimilation, serine pathway (module M00346, partly present)
1) Glycine => L-Serine. 5,10-Methylenetetrahydrofolate + Glycine + H2O <=> Tetrahydrofolate + L-Serine (R00945, EC 2.1.2.1). Catalysed by glycine hydroxymethyltransferase: FOZ74_15345.
2) L-Serine => Hydroxypyruvate. Reaction R00588. No gene is listed for this step.
3) Hydroxypyruvate => D-Glycerate. Reaction R01388. No gene is listed for this step.
4) D-Glycerate => 2-Phospho-D-glycerate. D-Glycerate + ATP <=> 2-Phospho-D-glycerate + ADP (R08572, EC 2.7.1.165). Catalysed by glycerate 2-kinase: FOZ74_12610.
5) 2-Phospho-D-glycerate <=> Phosphoenolpyruvate. Reaction R00658 (FOZ74_12420), as in step 5 of module M00002.
6) Phosphoenolpyruvate => Oxaloacetate. Reaction R00345 (FOZ74_13810), as in step 3 of module M00374.
7) Oxaloacetate <=> (S)-Malate. Reaction R00342 (FOZ74_00370), as in step 10 of module M00009.
8) (S)-Malate => L-Malyl-CoA. Reaction R01256. No gene is listed for this step.
9) L-Malyl-CoA <=> Glyoxylate. Reaction R00473. No gene is listed for this step.
10) Glyoxylate => Glycine. Reaction R00588. No gene is listed for this step.

Propanoyl-CoA metabolism, propanoyl-CoA => succinyl-CoA (module M00741, partly present)
1) Propanoyl-CoA => (S)-Methylmalonyl-CoA. ATP + Propanoyl-CoA + HCO3- <=> ADP + Orthophosphate + (S)-Methylmalonyl-CoA (R01859, EC 6.4.1.3). Catalysed by propionyl-CoA carboxylase alpha subunit: accC (FOZ74_14745); propionyl-CoA carboxylase beta subunit: FOZ74_14740; acetyl-CoA/propionyl-CoA/long-chain acyl-CoA carboxylase, biotin carboxylase, biotin carboxyl carrier protein: FOZ74_07140.
2) (S)-Methylmalonyl-CoA => (R)-Methylmalonyl-CoA. Reaction R02765. No gene is listed for this step.
3) (R)-Methylmalonyl-CoA <=> Succinyl-CoA (R00833, EC 5.4.99.2). Catalysed by methylmalonyl-CoA mutase: scpA (FOZ74_14720).

Further reactions
  Acetyl-CoA => Malonyl-CoA. ATP + Acetyl-CoA + HCO3- <=> ADP + Orthophosphate + Malonyl-CoA (R00742, EC 6.4.1.2). Catalysed by acetyl-CoA carboxylase, biotin carboxylase subunit: accC (FOZ74_10540); acetyl-CoA carboxylase carboxyl transferase subunit alpha: FOZ74_11075; acetyl-CoA carboxylase carboxyl transferase subunit beta: FOZ74_03425; acetyl-CoA carboxylase biotin carboxyl carrier protein: FOZ74_10535; acetyl-CoA/propionyl-CoA/long-chain acyl-CoA carboxylase, biotin carboxylase, biotin carboxyl carrier protein: FOZ74_07140.
  3-Hydroxypropionyl-CoA => Propenoyl-CoA. 3-Hydroxypropionyl-CoA <=> Propenoyl-CoA + H2O (R03045, EC 4.2.1.17). Catalysed by 3-hydroxyacyl-CoA dehydrogenase / enoyl-CoA hydratase / 3-hydroxybutyryl-CoA epimerase: FOZ74_09840.
  Acetoacetyl-CoA <=> (R)-3-Hydroxybutanoyl-CoA. (R)-3-Hydroxybutanoyl-CoA + NADP+ <=> Acetoacetyl-CoA + NADPH + H+ (R01977, EC 1.1.1.36). Catalysed by acetoacetyl-CoA reductase: phbB (FOZ74_00805), phbB (FOZ74_14680).
  Hydrogen peroxide => Oxygen. 2 Hydrogen peroxide <=> Oxygen + 2 H2O (R00009, EC 1.11.1.6). Catalysed by catalase: FOZ74_03960.
  Acetate => Acetyl-CoA. ATP + Acetate + CoA <=> AMP + Diphosphate + Acetyl-CoA (R00235, EC 6.2.1.1). Catalysed by acetyl-CoA synthetase: acs (FOZ74_02090).
  10-Formyltetrahydrofolate => 5,10-Methenyltetrahydrofolate. 5,10-Methenyltetrahydrofolate + H2O <=> 10-Formyltetrahydrofolate + H+ (R01655, EC 3.5.4.9). Catalysed by methylenetetrahydrofolate dehydrogenase (NADP+) / methenyltetrahydrofolate cyclohydrolase: FOZ74_00070.
  5,10-Methenyltetrahydrofolate => 5,10-Methylenetetrahydrofolate. 5,10-Methylenetetrahydrofolate + NADP+ <=> 5,10-Methenyltetrahydrofolate + NADPH (R01220, EC 1.5.1.5). Catalysed by methylenetetrahydrofolate dehydrogenase (NADP+) / methenyltetrahydrofolate cyclohydrolase: FOZ74_00070.
  5,10-Methylenetetrahydrofolate => 5-Methyltetrahydrofolate. 5-Methyltetrahydrofolate + NAD+ <=> 5,10-Methylenetetrahydrofolate + NADH + H+ (R07168, EC 1.5.1.54). Catalysed by methylenetetrahydrofolate reductase (NADH): metF (FOZ74_04410).
  Propanoyl-CoA => Propenoyl-CoA. Electron-transferring flavoprotein + Propanoyl-CoA <=> Reduced electron-transferring flavoprotein + Propenoyl-CoA (R04432, EC 1.3.8.1). Catalysed by butyryl-CoA dehydrogenase: FOZ74_04810.
  3-Oxopropanoate => Acetyl-CoA. 3-Oxopropanoate + CoA + NAD+ <=> Acetyl-CoA + CO2 + NADH + H+ (R00705, EC 1.2.1.18, 1.2.1.27). Catalysed by malonate-semialdehyde dehydrogenase (acetylating) / methylmalonate-semialdehyde dehydrogenase: FOZ74_14555.
  3-Oxopropanoate => Acetyl-CoA. 3-Oxopropanoate + CoA + NADP+ <=> Acetyl-CoA + CO2 + NADPH + H+ (R00706, EC 1.2.1.18). Catalysed by malonate-semialdehyde dehydrogenase (acetylating) / methylmalonate-semialdehyde dehydrogenase: FOZ74_14555.
  (S)-Malate <=> Pyruvate + CO2. (S)-Malate + NADP+ <=> Pyruvate + CO2 + NADPH + H+ (R00216, EC 1.1.1.40). Catalysed by malate dehydrogenase (oxaloacetate-decarboxylating)(NADP+): FOZ74_08145, FOZ74_12540.
  D-Ribose 5-phosphate <=> 5-Phospho-alpha-D-ribose 1-diphosphate. ATP + D-Ribose 5-phosphate <=> AMP + 5-Phospho-alpha-D-ribose 1-diphosphate (R01049, EC 2.7.6.1). Catalysed by ribose-phosphate pyrophosphokinase: FOZ74_13270.
  Pyruvate => Acetyl-CoA. Pyruvate + CoA + NAD+ <=> Acetyl-CoA + CO2 + NADH + H+ (R00209, EC 1.2.1.104). Catalysed by pyruvate dehydrogenase E1 component: aceE (FOZ74_00055), mdeB (FOZ74_10835); dihydrolipoyl dehydrogenase: lpdA; pyruvate dehydrogenase E2 component (dihydrolipoyllysine-residue acetyltransferase): aceF (FOZ74_00050).
  Butanoyl-CoA => Crotonoyl-CoA. Butanoyl-CoA + FAD <=> FADH2 + Crotonoyl-CoA (R01175, EC 1.3.8.1). Catalysed by butyryl-CoA dehydrogenase: FOZ74_04810.
  (S)-3-Hydroxybutanoyl-CoA <=> Acetoacetyl-CoA. (S)-3-Hydroxybutanoyl-CoA + NADP+ <=> Acetoacetyl-CoA + NADPH + H+ (R01976, EC 1.1.1.157). Catalysed by 3-hydroxybutyryl-CoA dehydrogenase: FOZ74_10955.
  2-Oxoglutarate => Succinyl-CoA. 2-Oxoglutarate + CoA + NAD+ <=> Succinyl-CoA + CO2 + NADH + H+ (R08549, EC 1.2.1.105). Catalysed by 2-oxoglutarate dehydrogenase E1 component: FOZ74_11345; dihydrolipoyl dehydrogenase: lpdA; 2-oxoglutarate dehydrogenase E2 component (dihydrolipoamide succinyltransferase): odhB.
  alpha-D-Glucose 6-phosphate <=> beta-D-Fructose 6-phosphate (R02740, EC 5.3.1.9). Catalysed by glucose-6-phosphate isomerase: FOZ74_10275.
  L-Serine => Ammonia + Pyruvate. L-Serine <=> Pyruvate + Ammonia (R00220, EC 4.3.1.19). Catalysed by threonine dehydratase: FOZ74_06900, ilvA (FOZ74_10225).

Modules complete in this genome
  Serine biosynthesis, glycerate-3P => serine (M00020)
  Cysteine biosynthesis, serine => cysteine (M00021)
  Citrate cycle, first carbon oxidation, oxaloacetate => 2-oxoglutarate (M00010)
  Citrate cycle, second carbon oxidation, 2-oxoglutarate => oxaloacetate (M00011)
  Glyoxylate cycle (M00012)
  Glycolysis, core module involving three-carbon compounds (M00002)
  PRPP biosynthesis, ribose-5P => PRPP (M00005)
  Pentose phosphate pathway, non-oxidative phase, fructose-6P => ribose-5P (M00007)
  Citrate cycle (TCA cycle, Krebs cycle) (M00009)
  Glycine cleavage system (M00621)
  Phosphate acetyltransferase-acetate kinase pathway, acetyl-CoA => acetate (M00579)
  CAM (Crassulacean acid metabolism), dark (M00168)
  Pyruvate oxidation, pyruvate => acetyl-CoA (M00307)
  Methylcitrate cycle (M00982)
